Path2Models BMID000000141209: Glucosinolate biosynthesis
Organism: Streptococcus gallolyticus (strain ATCC BAA-2069)
3 reactions and 2 genes.
The model assigns no subsystems; reactions are grouped by the KEGG pathway of their KEGG reaction, so a group may be only a fragment of its pathway. Arrows are two-way because the pipeline did not curate directions.

1. L-Valine:2-oxoglutarate aminotransferase, EC 2.6.1.42, 2.6.1.6
   3-methyl-2-oxobutanoate + L-glutamate <-> L-valine zwitterion + 2-oxoglutarate  (intracellular)
   Genes: SGGBAA2069_c09540 or SGGBAA2069_c18300
   KEGG R01214

2. L-Isoleucine:2-oxoglutarate aminotransferase, EC 2.6.1.42, 2.6.1.67
   2-oxoglutarate + L-isoleucine zwitterion <-> (S)-3-methyl-2-oxovalerate + L-glutamate  (intracellular)
   Genes: SGGBAA2069_c09540
   KEGG R02199

3. L-Leucine:2-oxoglutarate aminotransferase, EC 2.6.1.42, 2.6.1.6, 2.6.1.67
   4-methyl-2-oxopentanoate + L-glutamate <-> L-leucine zwitterion + 2-oxoglutarate  (intracellular)
   Genes: SGGBAA2069_c09540
   KEGG R01090

Genes: SGGBAA2069_c09540, SGGBAA2069_c18300